Pyruvate Metabolism in an organism or community that the file does not name
Subsystem of 147 (SBRG/bigg_models), a genome-scale metabolic model of an organism or community that the file does not name. It holds 11 reactions and 28 genes.

reaction | equation | compartment | EC | gene rule | PMID
Acetate kinase | ATP + Acetate ⇌ Acetyl phosphate + ADP | cytosol | 2.7.2.1, 2.7.2.15 | ECSF_2955 or ECSF_2173 or ECSF_1707 | -
Phosphotransacetylase | Acetyl-CoA + Phosphate ⇌ CoA + Acetyl phosphate | cytosol | 2.3.1.8 | ECSF_2174 or ECSF_2310 | -
Acetyl-CoA synthetase | CoA + ATP + Acetate → Acetyl-CoA + AMP + Diphosphate | cytosol | 6.2.1.1 | ECSF_3942 | -
Acetaldehyde dehydrogenase (acetylating) | CoA + NAD+ + Acetaldehyde ⇌ Acetyl-CoA + NADH + H+ | cytosol | 1.2.1.10 | ECSF_0322 or ECSF_1221 | -
Pyruvate synthase | CoA + 2 flavodoxin semi oxidized + Pyruvate ⇌ Acetyl-CoA + H+ + 2 Flavodoxin reduced + CO2 | cytosol | - | (ECSF_0622 and ECSF_1330) or (ECSF_2690 and ECSF_1330) | -
Alcohol dehydrogenase (ethanol) | Ethanol + NAD+ ⇌ Acetaldehyde + NADH + H+ | cytosol | 1.1.1.1, 1.1.1.71 | ECSF_1393 or ECSF_1221 or ECSF_0327 | -
D-lactate dehydrogenase | D-Lactate + NAD+ ⇌ NADH + Pyruvate + H+ | cytosol | 1.1.1.28 | ECSF_2016 or ECSF_1333 | -
Pyruvate formate lyase | CoA + Pyruvate → Acetyl-CoA + Formate | cytosol | 2.3.1.54 | (ECSF_0823 and ECSF_2954) or (ECSF_0823 and ECSF_2954) or (ECSF_3812 and ECSF_3813) or ((ECSF_0823 and ECSF_2954) and ECSF_2418) | -
Formate-hydrogen lyase | Formate + H+ → H2 + CO2 | cytosol | - | ECSF_3958 and (ECSF_2512 and ECSF_2513 and ECSF_2514 and ECSF_2515 and ECSF_2516 and ECSF_2517) | - Closed in the default model.
Pyruvate flavodoxin oxidoreductase | CoA + Pyruvate + H+ + flavodoxin-oxidized → Acetyl-CoA + flavodoxin-reduced + CO2 | cytosol | 1.2.7.-, 1.2.7.1 | (ECSF_0622 and ECSF_1330) or (ECSF_2690 and ECSF_1330) | -
Oxaloacetate decarboxylase | Oxaloacetate + H+ → CO2 + Pyruvate | cytosol | 1.1.1.38, 1.1.1.40, 4.1.1.3 | ECSF_1708 | -

Genes: ECSF_0322, ECSF_1221, ECSF_2955, ECSF_2173, ECSF_1707, ECSF_3942, ECSF_1393, ECSF_0327, ECSF_3958, ECSF_2512, ECSF_2513, ECSF_2514, ECSF_2515, ECSF_2516, ECSF_2517, ECSF_2016, ECSF_1333, ECSF_1708, ECSF_0823, ECSF_2954, ECSF_3812, ECSF_3813, ECSF_2418, ECSF_0622, ECSF_1330, ECSF_2690, ECSF_2174, ECSF_2310